PEPTIDOGLYCANSYN-PWY2 in an organism or community that the file does not name
Subsystem of SRR22360833_bin.5 (ParkinsonLab/Chicken_microbiome), a genome-scale metabolic model of an organism or community that the file does not name. It holds 7 reactions and 7 genes.
The model file names no subsystems; reactions are grouped by the subsystem or pathway that their identifiers have in BiGG, VMH, KEGG or MetaCyc, so a group may be only a fragment of its pathway.

1. Phosphoenolpyruvate:UDP-N-acetyl-D-glucosamine 1-carboxyvinyl-transferase, EC 2.5.1.7
   Phosphoenolpyruvate + UDP-N-acetylglucosamine => Phosphate + UDP-N-acetylglucosamine enolpyruvate  (cytosol)
   Genes: k141_150420_5804_4557
   KEGG R00660; MetaNetX MNXR105032

2. D-AlanineD-Alanine ligase (ADP-forming), EC 6.3.2.4
   ATP + 2 D-Alanine => Phosphate + ADP + H+ + Ala-Ala  (cytosol)
   Genes: k141_133143_836_1873
   KEGG R01150; MetaNetX MNXR95678

3. UDP-N-acetylmuramate:L-alanine ligase (ADP-forming), EC 6.3.2.8
   ATP + L-Alanine + UDP-MurNAc => Phosphate + ADP + H+ + UDP-N-acetylmuramoyl-L-alanine  (cytosol)
   Genes: k141_130295_1175_30
   MetaNetX MNXR105039

4. UDP-N-acetylmuramoyl-L-alanine:D-glutamate ligase(ADP-forming), EC 6.3.2.9
   ATP + D-Glutamate + UDP-N-acetylmuramoyl-L-alanine => Phosphate + ADP + H+ + UDP-N-acetylmuramoyl-L-alanyl-D-glutamate  (cytosol)
   Genes: k141_133143_4583_5839
   KEGG R02783; MetaNetX MNXR105038

5. UDP-N-acetylmuramoyl-L-alanyl-D-glutamate:(L)-meso-2,6-diaminoheptanedioate gamma-ligase (ADP-forming), EC 6.3.2.13
   ATP + UDP-N-acetylmuramoyl-L-alanyl-D-glutamate + meso-2,6-Diaminopimelate => Phosphate + ADP + H+ + UDP-N-acetylmuramoyl-L-alanyl-D-gamma-glutamyl-meso-2-6-diaminopimelate  (cytosol)
   Genes: k141_133143_2140_3516 or k141_137367_750_1868
   KEGG R02788; MetaNetX MNXR107722

6. UDP-N-acetyl-D-glucosamine:undecaprenyl-diphospho-N-acetylmuramoyl-L-alanyl-gamma-D-glutamyl-meso-2,6-diaminopimeloyl-D-alanyl-D-alanine 4-beta-N-acetylglucosaminlytransferase, EC 2.4.1.227
   UDP-N-acetylglucosamine + Undecaprenyl-diphospho-N-acetylmuramoyl-L-alanyl-D-glutamyl-meso-2-6-diaminopimeloyl-D-alanyl-D-alanine <=> UDP + Undecaprenyl-diphospho-N-acetylmuramoyl--N-acetylglucosamine-L-ala-D-glu-meso-2-6-diaminopimeloyl-D-ala-D-ala  (cytosol)
   Genes: k141_128001_10929_11948

7. UDP-N-acetyl-D-glucosamine:N-acetyl-alpha-D-muramyl(oyl-L-Ala-gamma-D-Glu-L-Lys-D-Ala-D-Ala)-diphosphoundecaprenol 4-beta-N-acetylglucosaminlytransferase, EC 2.4.1.227
   UDP-N-acetylglucosamine + MurAc(oyl-L-Ala-D-gamma-Glu-L-Lys-D-Ala-D-Ala)-diphospho- undecaprenol <=> UDP + Undecaprenyl-diphospho-N-acetylmuramoyl-(N-acetylglucosamine)-L-alanyl-gamma-D-glutamyl-L-lysyl-D-alanyl-D-alanine  (cytosol)
   Genes: k141_128001_10929_11948
   KEGG R05662, R06173; MetaNetX MNXR105036

Genes: k141_150420_5804_4557, k141_133143_836_1873, k141_133143_4583_5839, k141_133143_2140_3516, k141_137367_750_1868, k141_130295_1175_30, k141_128001_10929_11948